Path2Models BMID000000140912: Glycine, serine and threonine metabolism
Organism: Dictyoglomus thermophilum (strain ATCC 35947 / DSM 3960 / H-6-12)
27 reactions and 43 genes.
The model assigns no subsystems; reactions are grouped by the KEGG pathway of their KEGG reaction, so a group may be only a fragment of its pathway. Arrows are two-way because the pipeline did not curate directions.

- ATP + L-aspartate(1-) ⇌ 4-phosphonato-L-aspartic acid(2-) + ADP in the intracellular. ATP:L-aspartate 4-phosphotransferase (EC 2.7.2.4), encoded by DICTH_1256 or MetaCyc_GHF9_1244_MONOMER.
- H(+) + 4-phosphonato-L-aspartic acid(2-) + NADPH ⇌ L-aspartate 4-semialdehyde + NADP(+) + phosphate in the intracellular. L-Aspartate-4-semialdehyde:NADP+ oxidoreductase (phosphorylating) (EC 1.2.1.11), encoded by DICTH_1255 or MetaCyc_GHF9_1243_MONOMER.
- H(+) + NADH(2-) + L-aspartate 4-semialdehyde ⇌ L-homoserine zwitterion + NAD(+) in the intracellular. L-Homoserine:NAD+ oxidoreductase (EC 1.1.1.3), encoded by DICTH_1252.
- H(+) + O-phosphonato-L-homoserine(2-) + ADP ⇌ ATP + L-homoserine zwitterion in the intracellular. ATP:L-homoserine O-phosphotransferase (EC 2.7.1.39), encoded by DICTH_1254 or MetaCyc_GHF9_1242_MONOMER.
- H(+) + L-aspartate 4-semialdehyde + NADPH ⇌ L-homoserine zwitterion + NADP(+) in the intracellular. L-homoserine:NADP+ oxidoreductase (EC 1.1.1.3), encoded by DICTH_1252 or MetaCyc_GHF9_1240_MONOMER.
- H(+) + 3-hydroxypyruvate + NADPH ⇌ D-glycerate + NADP(+) in the intracellular. D-Glycerate:NADP+ 2-oxidoreductase (EC 1.1.1.79, 1.1.1.81, 1.1.1.92), encoded by DICTH_0141 or MetaCyc_GHF9_139_MONOMER.
- H(+) + NADH(2-) + 3-hydroxypyruvate ⇌ D-glycerate + NAD(+) in the intracellular. D-Glycerate:NAD+ 2-oxidoreductase (EC 1.1.1.26, 1.1.1.29, 1.1.1.79, 1.1.1.81), encoded by DICTH_0141.
- H(+) + 2-phospho-D-glycerate + ADP ⇌ D-glycerate + ATP in the intracellular. ATP:(R)-glycerate 2-phosphotransferase (EC 2.7.1.165, 2.7.1.31), encoded by MetaCyc_GHF9_139_MONOMER.
- H(+) + NADH(2-) + 3-phospho-hydroxypyruvate ⇌ 3-phospho-D-glycerate + NAD(+) in the intracellular. 3-Phospho-D-glycerate:NAD+ 2-oxidoreductase (EC 1.1.1.95), encoded by DICTH_1665 or DICTH_1741 or MetaCyc_GHF9_1569_MONOMER or MetaCyc_GHF9_1649_MONOMER or MetaCyc_GHF9_1725_MONOMER.
- 3-phospho-D-glycerate ⇌ 2-phospho-D-glycerate in the intracellular. 2-Phospho-D-glycerate 2,3-phosphomutase (EC 5.4.2.1, 5.4.2.4), encoded by DICTH_1487 or DICTH_1708 or MetaCyc_GHF9_1473_MONOMER or MetaCyc_GHF9_1692_MONOMER.
- H(+) + NADH(2-) + lipoylprotein ⇌ dihydrolipoylprotein + NAD(+) in the intracellular. dihydrolipoylprotein:NAD+ oxidoreductase (EC 1.8.1.4), encoded by DICTH_0388.
- NH4(+) + dihydrolipoylprotein + (6R)-5,10-methylenetetrahydrofolate ⇌ (6S)-5,6,7,8-tetrahydrofolate + S(8)-aminomethyldihydrolipoylprotein in the intracellular. S-aminomethyldihydrolipoylprotein:(6S)-tetrahydrofolate aminomethyltransferase (ammonia-forming) (EC 2.1.2.10), encoded by DICTH_1405 or DICTH_0652.
- CO(2) + S(8)-aminomethyldihydrolipoylprotein ⇌ glycine + lipoylprotein in the intracellular. glycine:lipoylprotein oxidoreductase (decarboxylating and acceptor-aminomethylating) (EC 1.4.4.2), encoded by DICTH_1407 or DICTH_1408.
- glycine + acetaldehyde ⇌ L-allothreonine zwitterion in the intracellular. L-Allothreonine acetaldehyde-lyase (EC 4.1.2.48, 4.1.2.49, 4.1.2.5), encoded by DICTH_0344.
- (6R)-5,10-methylenetetrahydrofolate + H2O + glycine ⇌ L-serine + (6S)-5,6,7,8-tetrahydrofolate in the intracellular. 5,10-Methylenetetrahydrofolate:glycine hydroxymethyltransferase (EC 2.1.2.1), encoded by DICTH_0652 or DICTH_1405 or MetaCyc_GHF9_646_MONOMER.
- NH4(+) + pyruvate ⇌ L-serine in the intracellular. L-serine ammonia-lyase (EC 4.2.1.13, 4.3.1.15, 4.3.1.17, 4.3.1.19), encoded by DICTH_1384.
- H2O + D-glyceraldehyde 3-phosphate + L-tryptophan zwitterion ⇌ L-serine + (1S,2R)-1-C-(indol-3-yl)glycerol 3-phosphate(2-) in the intracellular. L-serine hydro-lyase [adding 1-C-(indol-3-yl)glycerol 3-phosphate; L-tryptophan and glyceraldehyde-3-phosphate-forming] (EC 4.2.1.20), encoded by DICTH_0534 or DICTH_0535 or DICTH_1154 or MetaCyc_GHF9_1143_MONOMER or MetaCyc_GHF9_532_MONOMER or MetaCyc_GHF9_533_MONOMER.
- L-serine + glyoxylate ⇌ glycine + 3-hydroxypyruvate in the intracellular. L-Serine:glyoxylate aminotransferase (EC 2.6.1.45), encoded by DICTH_0652 or MetaCyc_GHF9_1726_MONOMER.
- glycine + acetaldehyde ⇌ L-threonine zwitterion in the intracellular. L-threonine acetaldehyde-lyase (glycine-forming) (EC 4.1.2.48, 4.1.2.5), encoded by DICTH_0344 or MetaCyc_GHF9_342_MONOMER.
- NH4(+) + 2-oxobutanoate ⇌ L-threonine zwitterion in the intracellular. L-threonine ammonia-lyase (2-oxobutanoate-forming) (EC 4.3.1.19), encoded by DICTH_1384 or MetaCyc_GHF9_1371_MONOMER.
- O-phosphonato-L-homoserine(2-) + H2O ⇌ L-threonine zwitterion + phosphate in the intracellular. O-phospho-L-homoserine phosphate-lyase (adding water;L-threonine-forming) (EC 4.2.3.1, 4.2.99.2), encoded by DICTH_1253 or MetaCyc_GHF9_1241_MONOMER.
- 2 H(+) + NADH(2-) + L-2-amino-3-oxobutanoate ⇌ L-threonine zwitterion + NAD(+) in the intracellular. L-threonine:NAD+ oxidoreductase (EC 1.1.1.103), encoded by MetaCyc_GHF9_519_MONOMER.
- H(+) + CoA + L-2-amino-3-oxobutanoate ⇌ acetyl-CoA(4-) + glycine in the intracellular. Acetyl-CoA:glycine C-acetyltransferase (EC 2.3.1.29, 2.3.1.37), encoded by MetaCyc_GHF9_536_MONOMER.
- H2O + O-phospho-L-serine ⇌ L-serine + phosphate in the intracellular. O-phospho-L-serine phosphohydrolase (EC 3.1.3.2, 3.1.3.26, 3.1.3.3, 3.1.3.8), no gene assigned.
- homocysteine zwitterion + betaine ⇌ N,N-dimethylglycine zwitterion + L-methionine zwitterion in the intracellular. Trimethylaminoacetate:L-homosysteine S-methyltransferase (EC 2.1.1.5), encoded by DICTH_0565 or DICTH_1646 or DICTH_1778.
- NH4(+) + hydrogen peroxide + methylglyoxal ⇌ ammonioacetone + H2O + dioxygen in the intracellular. aminoacetone:oxygen oxidoreductase(deaminating) (EC 1.4.3.21, 1.4.3.4), no gene assigned.
- 2-oxoglutarate + O-phospho-L-serine ⇌ 3-phospho-hydroxypyruvate + L-glutamate in the intracellular. 3-Phosphoserine:2-oxoglutarate aminotransferase (EC 2.6.1.52), encoded by MetaCyc_GHF9_1726_MONOMER.

Genes: DICTH_1487, DICTH_1708, MetaCyc_GHF9_1473_MONOMER, MetaCyc_GHF9_1692_MONOMER, DICTH_1665, DICTH_1741, MetaCyc_GHF9_1569_MONOMER, MetaCyc_GHF9_1649_MONOMER, MetaCyc_GHF9_1725_MONOMER, DICTH_0344, DICTH_1256, MetaCyc_GHF9_1244_MONOMER, DICTH_0652, DICTH_1405, MetaCyc_GHF9_646_MONOMER, DICTH_1384, MetaCyc_GHF9_1371_MONOMER, MetaCyc_GHF9_342_MONOMER, DICTH_1253, MetaCyc_GHF9_1241_MONOMER, DICTH_1255, MetaCyc_GHF9_1243_MONOMER, DICTH_1254, MetaCyc_GHF9_1242_MONOMER, DICTH_1407, DICTH_1408, DICTH_1252, MetaCyc_GHF9_1240_MONOMER, DICTH_0141, MetaCyc_GHF9_139_MONOMER, DICTH_0388, DICTH_0534, DICTH_0535, DICTH_1154, MetaCyc_GHF9_1143_MONOMER, MetaCyc_GHF9_532_MONOMER, MetaCyc_GHF9_533_MONOMER, DICTH_0565, DICTH_1646, DICTH_1778, MetaCyc_GHF9_1726_MONOMER, MetaCyc_GHF9_536_MONOMER, MetaCyc_GHF9_519_MONOMER